blankName (saracardoso/Metabolic_Models): Transport reactions (part 10 of 21)
Organism: Homo sapiens
4034 reactions and 586 genes.

- ATP [cytosol] + H2O [cytosol] + lauric acid [cytosol] → ADP [cytosol] + H+ [cytosol] + lauric acid [extracellular] + Pi [cytosol]. MAR00190, encoded by CA12 or CA2 or CA9 or CA14 or CA6 or CA1 or NAE1 or CA3 or ABCA1 or AP1G1 or CA4 or CA7 or CA5B or CA5A or CA8 or CA13. PMID 16858612.
- lignocerate [extracellular] → lignocerate [cytosol]. MAR00330, encoded by SLC27A6 or FABP3 or SLC27A1 or CD36 or SLC27A3 or FABP2 or FABP1 or FABP7 or FABP5 or SLC27A4 or FABP6 or FABP4 or FABP12 or FABP9. PMID 12856180, 12883891, 11023036, 1554704, 18021224, 4553030, 793184, 8725559, 8781017, 12739169. Closed in the default model.
- ATP [cytosol] + H2O [cytosol] + lignocerate [cytosol] → ADP [cytosol] + H+ [cytosol] + lignocerate [extracellular] + Pi [cytosol]. MAR00335, encoded by ABCA1. PMID 16858612. Closed in the default model.
- lignocerate [extracellular] + Na+ [extracellular] → lignocerate [cytosol] + Na+ [cytosol]. MAR08946 (EC 6.2.1.-), encoded by SLC27A6 or SLC27A1 or SLC27A3 or SLC27A4. Closed in the default model.
- ATP [cytosol] + CoA [cytosol] + lignocerate [extracellular] → AMP [cytosol] + PPi [cytosol] + tetracosanoyl-CoA [cytosol]. Lignocerate Transport by FATP, encoded by SLC27A1 or SLC27A2.
- tetracosanoyl-CoA [cytosol] ⇌ tetracosanoyl-CoA [peroxisome]. MAR03019, encoded by ABCD1.
- ATP [cytosol] + H2O [cytosol] + tetracosanoyl-CoA [cytosol] → ADP [cytosol] + H+ [cytosol] + Pi [cytosol] + tetracosanoyl-CoA [peroxisome]. Transport of Lignocericyl Coenzyme A from Cytosol to Peroxisome., encoded by ABCD1 and ABCD2. PMID 17039367, 11248239, 18854420.
- linoleate [extracellular] → linoleate [cytosol]. MAR00396, encoded by SLC27A6 or FABP3 or SLC27A1 or CD36 or SLC27A3 or FABP2 or FABP1 or FABP7 or FABP5 or SLC27A4 or FABP6 or FABP4 or FABP12 or FABP9. PMID 12883891, 12856180, 11023036, 1554704, 18021224, 4553030, 793184, 8725559, 8781017, 12739169. Closed in the default model.
- ATP [cytosol] + H2O [cytosol] + linoleate [cytosol] → ADP [cytosol] + H+ [cytosol] + linoleate [extracellular] + Pi [cytosol]. MAR00399, encoded by ABCA1. PMID 16858612.
- ATP [cytosol] + CoA [cytosol] + linoleate [extracellular] → AMP [cytosol] + linoleoyl-CoA [cytosol] + PPi [cytosol]. Uptake of Linoleic Acid, encoded by SLC27A4. PMID 10518211, 20086080, 12856180, 26635907. Closed in the default model.
- ATP [cytosol] + H2O [cytosol] + linoleoyl-CoA [cytosol] → ADP [cytosol] + H+ [cytosol] + linoleoyl-CoA [peroxisome] + Pi [cytosol]. MAR03013, encoded by IDH3G or PDZD4 or ABCD1 or SLC6A8 or PNCK or DUSP9 or SSR4 or SRPK3 or BCAP31 or PLXNB3 or L1CAM. PMID 18619829.
- linoleoyl-CoA [cytosol] → linoleoyl-CoA [endoplasmic reticulum]. Transport Reaction (EC 2.3.1.15), no gene assigned. PMID 17466261. Closed in the default model.
- margaric acid [extracellular] → margaric acid [cytosol]. MAR00236, encoded by SLC27A6 or FABP3 or SLC27A1 or CD36 or SLC27A3 or FABP2 or FABP1 or FABP7 or FABP5 or SLC27A4 or FABP6 or FABP4 or FABP12 or FABP9.
- ATP [cytosol] + H2O [cytosol] + margaric acid [cytosol] → ADP [cytosol] + H+ [cytosol] + margaric acid [extracellular] + Pi [cytosol]. MAR00239, encoded by ABCA1. Closed in the default model.
- mead acid [extracellular] → mead acid [cytosol]. MAR00304, encoded by SLC27A6 or FABP3 or SLC27A1 or CD36 or SLC27A3 or FABP2 or FABP1 or FABP7 or FABP5 or SLC27A4 or FABP6 or FABP4 or FABP12 or FABP9. Closed in the default model.
- ATP [cytosol] + H2O [cytosol] + mead acid [cytosol] → ADP [cytosol] + H+ [cytosol] + mead acid [extracellular] + Pi [cytosol]. MAR00307, encoded by ABCA1.
- myristic acid [extracellular] → myristic acid [cytosol]. MAR00195, encoded by SLC27A6 or FABP3 or SLC27A1 or CD36 or SLC27A3 or FABP2 or FABP1 or FABP7 or FABP5 or SLC27A4 or FABP6 or FABP4 or FABP12 or FABP9. PMID 12856180, 12883891, 11023036, 1554704, 18021224, 4553030, 793184, 8725559, 8781017, 12739169. Closed in the default model.
- ATP [cytosol] + H2O [cytosol] + myristic acid [cytosol] → ADP [cytosol] + H+ [cytosol] + myristic acid [extracellular] + Pi [cytosol]. MAR00198, encoded by ABCA1. PMID 16858612. Closed in the default model.
- ATP [cytosol] + CoA [cytosol] + myristic acid [extracellular] → AMP [cytosol] + myristoyl-CoA [cytosol] + PPi [cytosol]. Uptake of Hexadecanoate, no gene assigned. PMID 10518211, 20086080, 12856180, 26635907.
- SMCFA-blood-pool → 0.125 butyrate + 0.125 decanoic acid + 0.125 heptylic acid + 0.125 hexanoic acid + 0.125 nonanoic acid + 0.125 octanoic acid + 0.125 undecylic acid + 0.125 valeric acid in the extracellular. MAR00017, no gene assigned. Closed in the default model.
- decanoic acid [extracellular] ⇌ decanoic acid [cytosol]. MAR00179, encoded by SLC27A6 or FABP3 or SLC27A1 or CD36 or SLC27A3 or FABP2 or FABP1 or FABP7 or FABP5 or SLC27A4 or FABP6 or FABP4 or FABP12 or FABP9. PMID 12856180, 12883891, 11023036, 1554704, 18021224, 4553030, 793184, 8725559, 8781017, 12739169.
- ATP [cytosol] + decanoic acid [cytosol] + H2O [cytosol] → ADP [cytosol] + decanoic acid [extracellular] + H+ [cytosol] + Pi [cytosol]. ATP-Binding Cassette (ABC) Tcdb:3.A.1.211.1 (EC 1.3.1.27), encoded by ABCA1. PMID 16858612. Closed in the default model.
- heptylic acid [extracellular] → heptylic acid [cytosol]. MAR00170, encoded by SLC27A6 or FABP3 or SLC27A1 or CD36 or SLC27A3 or FABP2 or FABP1 or FABP7 or FABP5 or SLC27A4 or FABP6 or FABP4 or FABP12 or FABP9. Closed in the default model.
- hexanoic acid [extracellular] ⇌ hexanoic acid [cytosol]. MAR00167, encoded by SLC27A6 or FABP3 or SLC27A1 or CD36 or SLC27A3 or FABP2 or FABP1 or FABP7 or FABP5 or SLC27A4 or FABP6 or FABP4 or FABP12 or FABP9.
- nonanoic acid [extracellular] → nonanoic acid [cytosol]. MAR00176, encoded by SLC27A6 or FABP3 or SLC27A1 or CD36 or SLC27A3 or FABP2 or FABP1 or FABP7 or FABP5 or SLC27A4 or FABP6 or FABP4 or FABP12 or FABP9. Closed in the default model.
- octanoic acid [extracellular] ⇌ octanoic acid [cytosol]. MAR00173, encoded by SLC27A6 or FABP3 or SLC27A1 or CD36 or SLC27A3 or FABP2 or FABP1 or FABP7 or FABP5 or SLC27A4 or FABP6 or FABP4 or FABP12 or FABP9.
- undecylic acid [extracellular] → undecylic acid [cytosol]. MAR00183, encoded by SLC27A6 or FABP3 or SLC27A1 or CD36 or SLC27A3 or FABP2 or FABP1 or FABP7 or FABP5 or SLC27A4 or FABP6 or FABP4 or FABP12 or FABP9. Closed in the default model.
- valeric acid [extracellular] ⇌ valeric acid [cytosol]. MAR00164, encoded by SLC27A6 or FABP3 or SLC27A1 or CD36 or SLC27A3 or FABP2 or FABP1 or FABP7 or FABP5 or SLC27A4 or FABP6 or FABP4 or FABP12 or FABP9.
- phytanic acid [extracellular] → phytanic acid [cytosol]. MAR00440, no gene assigned.
- phytanic acid [cytosol] → phytanic acid [peroxisome]. MAR03478, no gene assigned. Closed in the default model.
- ATP [cytosol] + bile-PC pool [cytosol] + H2O [cytosol] → ADP [cytosol] + bile-PC pool [extracellular] + H+ [cytosol] + Pi [cytosol]. MAR00470, encoded by ABCB4. PMID 12663868, 16622704, 17404808. Closed in the default model.
- glucosylceramide pool [cytosol] ⇌ glucosylceramide pool [extracellular]. MAR00770, encoded by GLTP.
- ATP [Golgi apparatus] + glucosylceramide pool [extracellular] + H2O [Golgi apparatus] → ADP [Golgi apparatus] + glucosylceramide pool [Golgi apparatus] + H+ [Golgi apparatus] + Pi [Golgi apparatus]. Endocytosis of Glucosylceramide, no gene assigned. Closed in the default model.
- glucosylceramide pool [Golgi apparatus] → glucosylceramide pool [extracellular]. Vesicle Transport of Glucosylceramide from Golgi to Extracellular, no gene assigned. Closed in the default model.
- ATP [lysosome] + glucosylceramide pool [extracellular] + H2O [lysosome] → ADP [lysosome] + glucosylceramide pool [lysosome] + H+ [lysosome] + Pi [lysosome]. Endocytosis of Glucosylceramide, no gene assigned. Closed in the default model.
- sphingosine-1-phosphate [cytosol] ⇌ sphingosine-1-phosphate [extracellular]. MAR00782, no gene assigned.
- D-lactate [extracellular] + H+ [extracellular] → D-lactate [cytosol] + H+ [cytosol]. MAR03858, encoded by SLC16A8 or SLC16A6 or SLC16A7 or SLC16A3 or SLC16A1 or SLC16A4 or SLC16A5.
- D-lactate [cytosol] + H+ [cytosol] → D-lactate [mitochondria] + H+ [mitochondria]. MAR08513, encoded by SLC16A1. Closed in the default model.
- O2- [cytosol] ⇌ O2- [extracellular]. MAR03959, no gene assigned.
- ATP + H2O → ADP + H+ + Pi in the cytosol. MAR03964, no gene assigned. Closed in the default model.
- pyridoxal [cytosol] ⇌ pyridoxal [extracellular]. MAR04062, no gene assigned. PMID 14977409, 4469603.
- pyridoxal-phosphate [cytosol] ⇌ pyridoxal-phosphate [extracellular]. MAR04063, no gene assigned. PMID 14977409.
- xanthurenate [cytosol] ⇌ xanthurenate [extracellular]. MAR04249, no gene assigned. PMID 18124509, 6027578.
- methylimidazoleacetic acid [cytosol] ⇌ methylimidazoleacetic acid [extracellular]. MAR04432, no gene assigned.
- adenine [cytosol] ⇌ adenine [extracellular]. MAR04847, encoded by SLC29A2. PMID 12838422, 168203, 3728675, 8438778, 12006583, 14747464, 16595656, 17187757, 17279066, 6778226, 7479738, 7419607, 1260500.
- hypoxanthine [cytosol] ⇌ hypoxanthine [extracellular]. MAR04848, encoded by SLC29A2. PMID 12838422, 168203, 3728675, 8438778, 12006583, 14747464, 16595656, 17187757, 17279066, 6778226, 7479738, 7419607, 1260500.
- NH3 [cytosol] → NH3 [extracellular]. MAR04873, encoded by RHAG. PMID 3888072. Closed in the default model.
- uracil [cytosol] ⇌ uracil [extracellular]. MAR04882, encoded by SLC29A2. PMID 12838422, 168203, 3728675, 8438778, 12006583, 14747464, 16595656, 17187757, 17279066, 6778226, 7479738, 7419607, 1260500.
- H2O [cytosol] ⇌ H2O [extracellular]. MAR04885, encoded by AQP6 or SLC5A1 or AQP8 or AQP10 or AQP5 or AQP7 or AQP3 or AQP2 or AQP4 or AQP1 or AQP7B. PMID 3888072, 4684694.
- O2 [cytosol] ⇌ O2 [extracellular]. MAR04896, no gene assigned.
- 3 Na+ [extracellular] + Pi [extracellular] → 3 Na+ [cytosol] + Pi [cytosol]. MAR04910, encoded by SLC17A2 or SLC17A3 or SLC17A1 or SLC34A1 or SLC17A4 or SLC34A2. PMID 12750889, 12759754, 12806205, 12811560. Closed in the default model.
- 3 Na+ [extracellular] + 2 Pi [extracellular] → 3 Na+ [cytosol] + 2 Pi [cytosol]. MAR04911, encoded by SLC20A1 or SLC20A2.
- 2 Na+ [extracellular] + Pi [extracellular] → 2 Na+ [cytosol] + Pi [cytosol]. MAR04912, encoded by SLC20A1 or SLC20A2 or SLC34A3.
- CO2 [cytosol] ⇌ CO2 [extracellular]. MAR04919, no gene assigned. PMID 3888072, 911815.
- 3 Na+ [extracellular] + succinate [extracellular] → 3 Na+ [cytosol] + succinate [cytosol]. MAR04938, encoded by SLC13A3. PMID 12739168, 12915942. Closed in the default model.
- 2 Na+ [extracellular] + succinate [extracellular] → 2 Na+ [cytosol] + succinate [cytosol]. MAR04939, encoded by SLC13A2. Closed in the default model.
- UTP [cytosol] ⇌ UTP [extracellular]. MAR04947, no gene assigned. PMID 179827, 9305892.
- acetaldehyde [cytosol] ⇌ acetaldehyde [extracellular]. MAR04948, no gene assigned.
- urea [cytosol] → urea [extracellular]. MAR04949, encoded by AQP9 or SLC14A2 or SLC14A1. PMID 10505683, 10747366, 11546670, 12571750, 12856182, 8514890, 9124577. Closed in the default model.
- nicotinamide [cytosol] ⇌ nicotinamide [extracellular]. MAR04969, no gene assigned. PMID 17928533.
- thymine [cytosol] → thymine [extracellular]. MAR04980, encoded by SLC29A2. PMID 12838422, 168203, 3728675, 8438778, 12006583, 14747464, 16595656, 17187757, 17279066, 6778226, 7479738, 7419607, 1260500. Closed in the default model.
- guanine [cytosol] ⇌ guanine [extracellular]. MAR04985, encoded by SLC29A2. PMID 12838422, 168203, 3728675, 8438778, 12006583, 14747464, 16595656, 17187757, 17279066, 6778226, 7479738, 7419607, 1260500.
- H2S [cytosol] ⇌ H2S [extracellular]. MAR04990, no gene assigned.
- pyridoxine [cytosol] ⇌ pyridoxine [extracellular]. MAR04993, no gene assigned. PMID 14977409.
- spermidine [cytosol] ⇌ spermidine [extracellular]. MAR04994, encoded by SLC22A1. PMID 1526979.
- glucosamine [extracellular] → glucosamine [cytosol]. MAR04996, encoded by SLC2A1 or SLC2A2 or SLC2A4. PMID 12750891.
- ethanol [cytosol] ⇌ ethanol [extracellular]. MAR05000, no gene assigned.
- ribitol [cytosol] ⇌ ribitol [extracellular]. MAR05002, no gene assigned. PMID 15234337.
- bilirubin [extracellular] + Na+ [extracellular] → bilirubin [cytosol] + Na+ [cytosol]. MAR05005, encoded by CP. PMID 11023036, 1554704, 18021224, 4553030, 8725559. Closed in the default model.
- NO [cytosol] ⇌ NO [extracellular]. MAR05009, no gene assigned.
- pyridoxamine [cytosol] ⇌ pyridoxamine [extracellular]. MAR05010, no gene assigned. PMID 14977409.
- methylglyoxal [cytosol] ⇌ methylglyoxal [extracellular]. MAR05011, no gene assigned.
- D-3-amino-isobutanoate [cytosol] → D-3-amino-isobutanoate [extracellular]. MAR05020, no gene assigned.
- NH4+ [cytosol] → NH4+ [extracellular]. MAR05023, encoded by RHAG. Closed in the default model.
- albumin [cytosol] → albumin [extracellular]. MAR05198, no gene assigned. PMID 15843442, 2396980, 3578517, 9160046. Closed in the default model.
- albumin [extracellular] → albumin [lysosome]. MAR05197, no gene assigned. PMID 15843442, 2396980, 3578517, 9160046.
- antichymotrypsin [cytosol] → antichymotrypsin [extracellular]. MAR05200, no gene assigned. Closed in the default model.
- antichymotrypsin [extracellular] → antichymotrypsin [lysosome]. MAR05199, no gene assigned. Closed in the default model.
- antitrypsin [cytosol] → antitrypsin [extracellular]. MAR05202, no gene assigned. PMID 12023832, 15843442, 2396980, 3578517, 7544533, 9160046. Closed in the default model.
- antitrypsin [extracellular] → antitrypsin [lysosome]. MAR05201, no gene assigned. PMID 12023832, 15843442, 2396980, 3578517, 7544533, 9160046. Closed in the default model.
- apoA1 [cytosol] → apoA1 [extracellular]. MAR05206, no gene assigned. PMID 15976321, 16680030. Closed in the default model.
- apoA1 [extracellular] → apoA1 [lysosome]. MAR05204, no gene assigned. PMID 12006608. Closed in the default model.
- fibrinogen [cytosol] → fibrinogen [extracellular]. MAR05213, no gene assigned. PMID 10766195, 11460506, 18676163, 2695254. Closed in the default model.
- fibrinogen [extracellular] → fibrinogen [lysosome]. MAR05212, no gene assigned. PMID 10766195, 11460506, 18676163, 2695254. Closed in the default model.
- haptoglobin [cytosol] → haptoglobin [extracellular]. MAR05215, no gene assigned. Closed in the default model.
- haptoglobin [extracellular] → haptoglobin [lysosome]. MAR05214, no gene assigned. Closed in the default model.
- plasminogen [cytosol] → plasminogen [extracellular]. MAR05216, no gene assigned. Closed in the default model.
- plasminogen [extracellular] → plasminogen [lysosome]. MAR05217, no gene assigned. Closed in the default model.
- prothrombin [cytosol] → prothrombin [extracellular]. MAR05219, no gene assigned. Closed in the default model.
- prothrombin [extracellular] → prothrombin [lysosome]. MAR05218, no gene assigned. Closed in the default model.
- MAM00186c [cytosol] → MAM00186s [extracellular]. MAR05221, no gene assigned. Closed in the default model.
- MAM00186s [extracellular] → MAM00186l [lysosome]. MAR05220, no gene assigned. Closed in the default model.
- LPL [cytosol] → LPL [extracellular]. MAR05231, no gene assigned. Closed in the default model.
- HDL remnant [extracellular] → HDL remnant [lysosome]. MAR05232, no gene assigned. Closed in the default model.
- HDL [endoplasmic reticulum] → HDL [extracellular]. MAR05236, no gene assigned. Closed in the default model.
- LDL remnant [extracellular] → LDL remnant [lysosome]. MAR05237, no gene assigned. Closed in the default model.
- LDL [endoplasmic reticulum] → LDL [extracellular]. MAR05240, no gene assigned. Closed in the default model.
- chylomicron remnant [extracellular] → chylomicron remnant [lysosome]. MAR05246, encoded by LDLR. Closed in the default model.
- ATP [cytosol] + H2O [cytosol] + K+ [extracellular] + Na+ [cytosol] → ADP [cytosol] + H+ [cytosol] + K+ [cytosol] + Na+ [extracellular] + Pi [cytosol]. MAR05295 (EC 3.6.3.9), encoded by (ATP1B4 and FXYD2 and ATP1A1) or (ATP1A2 and ATP1B2 and FXYD2) or (ATP1A2 and ATP1B3 and FXYD2) or (ATP1B4 and ATP1A3 and FXYD2) or (ATP1A3 and FXYD2 and ATP1B1) or (ATP1A3 and ATP1B2 and FXYD2) or (ATP1B3 and ATP1A3 and FXYD2) or (ATP1B4 and ATP1A4 and FXYD2) or (ATP1A4 and FXYD2 and ATP1B1) or (ATP1B2 and ATP1A4 and FXYD2) or (ATP1B3 and ATP1A4 and FXYD2) or (FXYD2 and ATP1B1 and ATP1A1) or (ATP1B2 and FXYD2 and ATP1A1) or (ATP1B3 and FXYD2 and ATP1A1) or (ATP1A2 and ATP1B4 and FXYD2) or (ATP1A2 and FXYD2 and ATP1B1). PMID 2835623, 6258180. Closed in the default model.
- methanol [cytosol] ⇌ methanol [extracellular]. MAR05296, no gene assigned.
- ATP [cytosol] ⇌ ATP [extracellular]. MAR05303, no gene assigned. PMID 10913128, 11147574, 11557556, 12269403, 14613890, 15210701, 15958381, 17124168, 179827, 18697206, 3031070, 3244197, 9305892.
- H+ [extracellular] + Pi [extracellular] → H+ [cytosol] + Pi [cytosol]. MAR05413, encoded by SLC20A1 or SLC20A2.
- ATP [cytosol] + H2O [cytosol] + 2 K+ [extracellular] + 3 Na+ [cytosol] → ADP [cytosol] + H+ [cytosol] + 2 K+ [cytosol] + 3 Na+ [extracellular] + Pi [cytosol]. MAR05429, encoded by (ATP1B4 and FXYD2 and ATP1A1) or (ATP1A2 and ATP1B2 and FXYD2) or (ATP1A2 and ATP1B3 and FXYD2) or (ATP1B4 and ATP1A3 and FXYD2) or (ATP1A3 and FXYD2 and ATP1B1) or (ATP1A3 and ATP1B2 and FXYD2) or (ATP1B3 and ATP1A3 and FXYD2) or (ATP1B4 and ATP1A4 and FXYD2) or (ATP1A4 and FXYD2 and ATP1B1) or (ATP1B2 and ATP1A4 and FXYD2) or (ATP1B3 and ATP1A4 and FXYD2) or (FXYD2 and ATP1B1 and ATP1A1) or (ATP1B2 and FXYD2 and ATP1A1) or (ATP1B3 and FXYD2 and ATP1A1) or (ATP1A2 and ATP1B4 and FXYD2) or (ATP1A2 and FXYD2 and ATP1B1). Closed in the default model.
- H+ [cytosol] + Na+ [extracellular] → H+ [extracellular] + Na+ [cytosol]. MAR05430, encoded by SLC9A3 or SLC9A1 or SLC9A2 or SLC9A5 or SLC9A4 or SLC9A9. Closed in the default model.
- K+ [cytosol] → K+ [extracellular]. MAR05433, encoded by (ABCC8 and KCNJ8) or (ABCC9 and KCNJ8) or (ABCC8 and KCNJ11) or (ABCC9 and KCNJ11). Closed in the default model.
- 2 Na+ [extracellular] + taurolithocholate [extracellular] → 2 Na+ [cytosol] + taurolithocholate [cytosol]. MAR05435, encoded by SLC10A1 or SLC10A2. PMID 11076396, 11819755, 17404808, 6384004. Closed in the default model.
- glycolithocholate [extracellular] + 2 Na+ [extracellular] → glycolithocholate [cytosol] + 2 Na+ [cytosol]. MAR05436, encoded by SLC10A1 or SLC10A2. PMID 11076396, 11819755, 17404808, 6384004.
- 2 Na+ [extracellular] + tauroursodeoxycholate [extracellular] → 2 Na+ [cytosol] + tauroursodeoxycholate [cytosol]. MAR05437, encoded by SLC10A1 or SLC10A2. PMID 11076396, 11819755, 17404808, 6384004. Closed in the default model.
- glycoursodeoxycholate [extracellular] + 2 Na+ [extracellular] → glycoursodeoxycholate [cytosol] + 2 Na+ [cytosol]. MAR05438, encoded by SLC10A1 or SLC10A2. PMID 11076396, 11819755, 17404808, 6384004. Closed in the default model.
- bilirubin [extracellular] → bilirubin [cytosol]. MAR05440, no gene assigned. PMID 12883891, 12856180, 11023036, 1554704, 18021224, 4553030, 793184, 8725559, 8781017, 12739169. Closed in the default model.
- citrate [extracellular] + H+ [extracellular] → citrate [cytosol] + H+ [cytosol]. MAR05993, no gene assigned. Closed in the default model.
- citrate [extracellular] + Na+ [extracellular] → citrate [cytosol] + Na+ [cytosol]. MAR05994, encoded by SLC13A2 or SLC13A5.
- citrate [extracellular] + 2 Na+ [extracellular] → citrate [cytosol] + 2 Na+ [cytosol]. MAR05995, encoded by SLC13A2. Closed in the default model.
- citrate [extracellular] + 3 Na+ [extracellular] → citrate [cytosol] + 3 Na+ [cytosol]. MAR05996, encoded by SLC7A6 or SLC13A3. PMID 12739168, 12915942. Closed in the default model.
- citrate [extracellular] + 4 Na+ [extracellular] → citrate [cytosol] + 4 Na+ [cytosol]. MAR05997, encoded by SLC13A5. PMID 12915942. Closed in the default model.
- Na+ [extracellular] + Pi [extracellular] → Na+ [cytosol] + Pi [cytosol]. MAR06057, encoded by SLC17A1. PMID 12811560. Closed in the default model.
- prostaglandin F2alpha [extracellular] → prostaglandin F2alpha [cytosol]. MAR06247, encoded by SLC22A2 or SLC22A3 or SLCO2A1 or SLC22A1. PMID 12883891, 12856180, 11023036, 1554704, 18021224, 4553030, 793184, 8725559, 8781017, 12739169.
- 20-hydroxy-arachidonate [cytosol] → 20-hydroxy-arachidonate [extracellular]. MAR06252, no gene assigned. PMID 12883891, 12856180, 11023036, 1554704, 18021224, 4553030, 793184, 8725559, 8781017, 12739169. Closed in the default model.
- prostaglandin D2 [extracellular] → prostaglandin D2 [cytosol]. MAR06266, encoded by SLCO2A1. PMID 12883891, 12856180, 11023036, 1554704, 18021224, 4553030, 793184, 8725559, 8781017, 12739169.
- ATP [cytosol] + H2O [cytosol] + lipoic acid [extracellular] + 2 Na+ [extracellular] → ADP [cytosol] + H+ [cytosol] + lipoic acid [cytosol] + 2 Na+ [cytosol] + Pi [cytosol]. MAR06406, encoded by SLC5A6. PMID 16415531. Closed in the default model.
- alpha-tocotrienol [cytosol] ⇌ alpha-tocotrienol [extracellular]. MAR06424, no gene assigned.
- gamma-tocotrienol [extracellular] → gamma-tocotrienol [cytosol]. MAR06439, no gene assigned. Closed in the default model.
- gamma-tocotrienol [cytosol] → gamma-tocotrienol [endoplasmic reticulum]. MAR06440, no gene assigned. Closed in the default model.
- gamma-tocopherol [cytosol] ⇌ gamma-tocopherol [extracellular]. MAR06462, no gene assigned.
- alpha-tocopherol [cytosol] ⇌ alpha-tocopherol [extracellular]. MAR06474, encoded by NPC1L1 and SCARB1.
- FAD [cytosol] ⇌ FAD [extracellular]. MAR06512, encoded by MTREX or PHPT1 or MTMR1 or PLPP1 or TRNT1 or MTMR2 or SGPP1 or MTMR6 or PLPP2 or PLPP3 or SGPP2. PMID 14977409, 17466261.
- hydrogen-cyanide [cytosol] ⇌ hydrogen-cyanide [extracellular]. MAR06516, no gene assigned.
- retinol [extracellular] → retinol [cytosol]. MAR06628, encoded by (RBP1 and STRA6 and RBP4) or (RBP2 and STRA6 and RBP4).
- retinol [cytosol] ⇌ retinol [endoplasmic reticulum]. MAR06629, no gene assigned.
- benzo[a]pyrene [extracellular] → benzo[a]pyrene [cytosol]. MAR07109, no gene assigned.
- naphthalene [extracellular] → naphthalene [cytosol]. MAR07111, no gene assigned.
- aflatoxin B1 [extracellular] → aflatoxin B1 [cytosol]. MAR07113, no gene assigned.
- trichloroethene [extracellular] → trichloroethene [cytosol]. MAR07115, no gene assigned.
- bromobenzene [extracellular] → bromobenzene [cytosol]. MAR07117, no gene assigned.
- 7,12-dimethylbenz[a]anthracene [extracellular] → 7,12-dimethylbenz[a]anthracene [cytosol]. MAR07119, no gene assigned.
- 4-(n-nitrosomethylamino)-1-(3-pyridyl)-1-butanone [extracellular] → 4-(n-nitrosomethylamino)-1-(3-pyridyl)-1-butanone [cytosol]. MAR07121, no gene assigned.
- 1-nitronaphthalene [extracellular] → 1-nitronaphthalene [cytosol]. MAR07123, no gene assigned.
- 1,1-dichloroethylene [extracellular] → 1,1-dichloroethylene [cytosol]. MAR07125, no gene assigned.
- 1,2-dibromoethane [extracellular] → 1,2-dibromoethane [cytosol]. MAR07127, no gene assigned.
- heparan sulfate proteoglycan [Golgi apparatus] → heparan sulfate proteoglycan [extracellular]. MAR07223, no gene assigned.
- heparan sulfate proteoglycan [extracellular] → heparan sulfate proteoglycan [lysosome]. MAR07224, no gene assigned.
- xylitol [cytosol] ⇌ xylitol [extracellular]. MAR07253, no gene assigned.
- keratan sulfate I [Golgi apparatus] → keratan sulfate I [extracellular]. MAR07372, no gene assigned. Closed in the default model.
- keratan sulfate I [extracellular] → keratan sulfate I [lysosome]. MAR07374, no gene assigned.
- keratan sulfate II (core 2-linked) [Golgi apparatus] → keratan sulfate II (core 2-linked) [extracellular]. MAR07453, no gene assigned. Closed in the default model.
- keratan sulfate II (core 2-linked) [extracellular] → keratan sulfate II (core 2-linked) [lysosome]. MAR07454, no gene assigned.
- keratan sulfate II (core 4-linked) [Golgi apparatus] → keratan sulfate II (core 4-linked) [extracellular]. MAR07482, no gene assigned. Closed in the default model.
- keratan sulfate II (core 4-linked) [extracellular] → keratan sulfate II (core 4-linked) [lysosome]. MAR07483, no gene assigned.
- chondroitin sulfate A (GalNAc4S-GlcA) proteoglycan [Golgi apparatus] → chondroitin sulfate A (GalNAc4S-GlcA) proteoglycan [extracellular]. MAR07499, encoded by SLC29A2. Closed in the default model.
- chondroitin sulfate A (GalNAc4S-GlcA) proteoglycan [extracellular] → chondroitin sulfate A (GalNAc4S-GlcA) proteoglycan [lysosome]. MAR07500, no gene assigned. Closed in the default model.
- chondroitin sulfate B - dermatan sulfate (IdoA2S-GalNAc4S) proteoglycan [Golgi apparatus] → chondroitin sulfate B - dermatan sulfate (IdoA2S-GalNAc4S) proteoglycan [extracellular]. MAR07511, no gene assigned. Closed in the default model.
- chondroitin sulfate B - dermatan sulfate (IdoA2S-GalNAc4S) proteoglycan [extracellular] → chondroitin sulfate B - dermatan sulfate (IdoA2S-GalNAc4S) proteoglycan [lysosome]. MAR07512, no gene assigned.
- chondroitin sulfate C (GalNAc6S-GlcA) proteoglycan [Golgi apparatus] → chondroitin sulfate C (GalNAc6S-GlcA) proteoglycan [extracellular]. MAR07523, no gene assigned. Closed in the default model.
- chondroitin sulfate C (GalNAc6S-GlcA) proteoglycan [extracellular] → chondroitin sulfate C (GalNAc6S-GlcA) proteoglycan [lysosome]. MAR07524, no gene assigned.
- chondroitin sulfate D (GlcNAc6S-GlcA2S) proteoglycan [Golgi apparatus] → chondroitin sulfate D (GlcNAc6S-GlcA2S) proteoglycan [extracellular]. MAR07539, no gene assigned. Closed in the default model.
- chondroitin sulfate D (GlcNAc6S-GlcA2S) proteoglycan [extracellular] → chondroitin sulfate D (GlcNAc6S-GlcA2S) proteoglycan [lysosome]. MAR07540, no gene assigned.
- chondroitin sulfate E (GalNAc4,6diS-GlcA) proteoglycan [Golgi apparatus] → chondroitin sulfate E (GalNAc4,6diS-GlcA) proteoglycan [extracellular]. MAR07555, no gene assigned.
- chondroitin sulfate E (GalNAc4,6diS-GlcA) proteoglycan [extracellular] → chondroitin sulfate E (GalNAc4,6diS-GlcA) proteoglycan [lysosome]. MAR07556, no gene assigned.
- PA6 [Golgi apparatus] → PA6 [extracellular]. MAR07579, no gene assigned. Closed in the default model.
- PA6 [extracellular] → PA6 [lysosome]. MAR07581, no gene assigned. Closed in the default model.
- n2m2nmasn [Golgi apparatus] ⇌ n2m2nmasn [extracellular]. MAR07583, no gene assigned.
- n2m2nmasn [extracellular] → n2m2nmasn [lysosome]. MAR07584, no gene assigned.
- 2-acetyl-1-alkyl-sn-glycero-3-phosphocholine [cytosol] ⇌ 2-acetyl-1-alkyl-sn-glycero-3-phosphocholine [extracellular]. MAR07608, no gene assigned.
- 1-organyl-2-lyso-sn-glycero-3-phosphocholine [cytosol] → 1-organyl-2-lyso-sn-glycero-3-phosphocholine [extracellular]. MAR07609, no gene assigned. Closed in the default model.
- 3 5-hydroxy-L-tryptophan [cytosol] + 2 ATP [cytosol] + 2 H2O [cytosol] → 3 5-hydroxy-L-tryptophan [extracellular] + 2 ADP [cytosol] + 2 H+ [cytosol] + 2 Pi [cytosol]. MAR07634, encoded by SLC18A1 or SLC18A2.
- 3 adrenaline [cytosol] + 2 ATP [cytosol] + 2 H2O [cytosol] → 2 ADP [cytosol] + 3 adrenaline [extracellular] + 2 H+ [cytosol] + 2 Pi [cytosol]. MAR07635, encoded by SLC18A1 or SLC18A2.
- 1-methylnicotinamide [cytosol] + ATP [cytosol] + H2O [cytosol] → 1-methylnicotinamide [extracellular] + ADP [cytosol] + H+ [cytosol] + Pi [cytosol]. MAR07679, no gene assigned. Closed in the default model.
- 1-methylnicotinamide [cytosol] ⇌ 1-methylnicotinamide [extracellular]. MAR09618, encoded by SLC22A2 or SLC22A1.
- cys-gly [extracellular] + 2 H+ [extracellular] → cys-gly [cytosol] + 2 H+ [cytosol]. MAR07680, encoded by SLC15A1 or SLC15A2. Closed in the default model.
- PNP [cytosol] → PNP [extracellular]. MAR07690, no gene assigned. Closed in the default model.
- ATP [cytosol] + cAMP [cytosol] + H2O [cytosol] → ADP [cytosol] + cAMP [extracellular] + H+ [cytosol] + Pi [cytosol]. MAR07691, encoded by ABCC5 or ABCC11 or ABCC4.
- ATP [cytosol] + cGMP [cytosol] + H2O [cytosol] → ADP [cytosol] + cGMP [extracellular] + H+ [cytosol] + Pi [cytosol]. MAR07692, encoded by ABCC5 or ABCC11 or ABCC4.
- heme [cytosol] → heme [extracellular]. MAR07735, encoded by SLC46A1. PMID 17129779. Closed in the default model.
- NAD+ [cytosol] → NAD+ [extracellular]. MAR07774, no gene assigned.
- ADP [cytosol] → ADP [extracellular]. MAR07781, no gene assigned. Closed in the default model.
- CTP [cytosol] → CTP [extracellular]. MAR07787, no gene assigned. Closed in the default model.
- CO [cytosol] ⇌ CO [extracellular]. MAR07798, no gene assigned.
- ethanolamine [cytosol] ⇌ ethanolamine [extracellular]. MAR07896, no gene assigned.
- ITP [cytosol] ⇌ ITP [extracellular]. MAR07898, no gene assigned.
- dITP [cytosol] ⇌ dITP [extracellular]. MAR07900, no gene assigned.
- malonate [cytosol] → malonate [extracellular]. MAR07903, no gene assigned. Closed in the default model.
- Na+ [extracellular] + selenate [extracellular] → Na+ [cytosol] + selenate [cytosol]. MAR07904, encoded by SLC13A1.
- ADP-ribose [cytosol] → ADP-ribose [extracellular]. MAR07905, encoded by CD38. Closed in the default model.
- dihydroneopterin [cytosol] → dihydroneopterin [extracellular]. MAR07906, no gene assigned. Closed in the default model.
- 6beta-hydroxytestosterone [cytosol] → 6beta-hydroxytestosterone [extracellular]. MAR07961, no gene assigned. Closed in the default model.
- ATP [cytosol] + estrone-glucuronide [cytosol] + H2O [cytosol] → ADP [cytosol] + estrone-glucuronide [extracellular] + H+ [cytosol] + Pi [cytosol]. MAR07964, encoded by ABCC3. Closed in the default model.
- androsterone-glucuronide [cytosol] + ATP [cytosol] + H2O [cytosol] → ADP [cytosol] + androsterone-glucuronide [extracellular] + H+ [cytosol] + Pi [cytosol]. MAR07967, encoded by ABCC1.
- 5alpha-dihydrotestosterone-sulfate [cytosol] ⇌ 5alpha-dihydrotestosterone-sulfate [extracellular]. MAR07975, no gene assigned.
- testosterone sulfate [cytosol] → testosterone sulfate [extracellular]. MAR07979, no gene assigned. Closed in the default model.
- ATP [cytosol] + etiocholan-3alpha-ol-17-one 3-glucuronide [cytosol] + H2O [cytosol] → ADP [cytosol] + etiocholan-3alpha-ol-17-one 3-glucuronide [extracellular] + H+ [cytosol] + Pi [cytosol]. MAR07982, encoded by ABCC1.
- 16-glucuronide-estriol [cytosol] + ATP [cytosol] + H2O [cytosol] → 16-glucuronide-estriol [extracellular] + ADP [cytosol] + H+ [cytosol] + Pi [cytosol]. MAR07986, encoded by ABCC1. Closed in the default model.
- 5alpha-dihydrotestosterone-glucuronide [cytosol] + ATP [cytosol] + H2O [cytosol] → 5alpha-dihydrotestosterone-glucuronide [extracellular] + ADP [cytosol] + H+ [cytosol] + Pi [cytosol]. MAR07990, encoded by ABCC1. Closed in the default model.
- vitamin D2 [cytosol] ⇌ vitamin D2 [extracellular]. MAR07994, no gene assigned.
- 25-hydroxyvitamin D2 [cytosol] ⇌ 25-hydroxyvitamin D2 [extracellular]. MAR07997, no gene assigned.
- calcidiol [cytosol] ⇌ calcidiol [extracellular]. MAR08010, no gene assigned.
- [protein]-L-lysine [cytosol] → [protein]-L-lysine [extracellular]. MAR08023, no gene assigned. Closed in the default model.
- [protein]-L-lysine [extracellular] → [protein]-L-lysine [nucleus]. Peptide (Lysine) Nuclear Transport via Diffusion (EC 3.1.4.17), no gene assigned. Closed in the default model.
- [protein]-L-lysine [cytosol] ⇌ [protein]-L-lysine [nucleus]. MAR08024, no gene assigned.
- debrisoquin [cytosol] ⇌ debrisoquin [extracellular]. MAR08031, encoded by SLC22A2.
- 4-hydroxy-debrisoquine [cytosol] ⇌ 4-hydroxy-debrisoquine [extracellular]. MAR08033, no gene assigned.
- 4-nitrocatechol [cytosol] → 4-nitrocatechol [extracellular]. MAR08035, no gene assigned. Closed in the default model.
- coumarin [cytosol] → coumarin [extracellular]. MAR08039, no gene assigned. Closed in the default model.
- umbelliferone [cytosol] → umbelliferone [extracellular]. MAR08041, no gene assigned. Closed in the default model.
- antipyrine [cytosol] ⇌ antipyrine [extracellular]. MAR08042, no gene assigned.
- edaravone [cytosol] ⇌ edaravone [extracellular]. MAR08044, no gene assigned.
- omeprazole [cytosol] ⇌ omeprazole [extracellular]. MAR08045, no gene assigned.
- 5-hydroxy-omeprazole [cytosol] ⇌ 5-hydroxy-omeprazole [extracellular]. MAR08047, no gene assigned.
- paclitaxel [cytosol] → paclitaxel [extracellular]. MAR08048, no gene assigned. Closed in the default model.
- 6-hydroxypaclitaxel [cytosol] → 6-hydroxypaclitaxel [extracellular]. MAR08050, no gene assigned. Closed in the default model.
- tolbutamide [cytosol] → tolbutamide [extracellular]. MAR08051, no gene assigned. Closed in the default model.
- 4-hydroxy-tolbutamide [cytosol] → 4-hydroxy-tolbutamide [extracellular]. MAR08053, no gene assigned. Closed in the default model.
- nifedipine [cytosol] → nifedipine [extracellular]. MAR08054, no gene assigned. Closed in the default model.
- hydroxy-nifedipine [cytosol] → hydroxy-nifedipine [extracellular]. MAR08056, no gene assigned. Closed in the default model.
- ebastine [cytosol] → ebastine [extracellular]. MAR08057, no gene assigned. Closed in the default model.
- hydroxylated-ebastine [cytosol] → hydroxylated-ebastine [extracellular]. MAR08061, no gene assigned. Closed in the default model.
- deoxyribose [cytosol] → deoxyribose [extracellular]. MAR08073, no gene assigned. Closed in the default model.
- 2-methylcitrate [cytosol] ⇌ 2-methylcitrate [extracellular]. MAR08079, no gene assigned.
- 3,4-dihydroxyphenylethyleneglycol [cytosol] ⇌ 3,4-dihydroxyphenylethyleneglycol [extracellular]. MAR08080, no gene assigned.
- norepinephrine sulfate [cytosol] → norepinephrine sulfate [extracellular]. MAR08095, no gene assigned.
- 4-nitrophenyl-sulfate [cytosol] → 4-nitrophenyl-sulfate [extracellular]. MAR08101, no gene assigned. Closed in the default model.
- 4-pyridoxate [cytosol] + ATP [cytosol] + H2O [cytosol] → 4-pyridoxate [extracellular] + ADP [cytosol] + H+ [cytosol] + Pi [cytosol]. MAR08103, no gene assigned.
- 5-alpha-dihydrotestosterone [cytosol] ⇌ 5-alpha-dihydrotestosterone [extracellular]. MAR08104, no gene assigned.
- gal-glcnac-gal-globoside [cytosol] → gal-glcnac-gal-globoside [extracellular]. MAR08154, no gene assigned. Closed in the default model.
- sialyl(1,3)-sialyl(2,6)-galactosylgloboside [cytosol] → sialyl(1,3)-sialyl(2,6)-galactosylgloboside [extracellular]. MAR08158, no gene assigned. Closed in the default model.
- sialyl(2,3)-sialyl(2,6)-galactosylgloboside [cytosol] → sialyl(2,3)-sialyl(2,6)-galactosylgloboside [extracellular]. MAR08161, no gene assigned. Closed in the default model.
- disialylgalactosylgloboside [cytosol] ⇌ disialylgalactosylgloboside [extracellular]. MAR08164, no gene assigned.
- digalactosylceramidesulfate [cytosol] → digalactosylceramidesulfate [extracellular]. MAR08214, no gene assigned. Closed in the default model.
- fucosyl-galactosylgloboside [cytosol] → fucosyl-galactosylgloboside [extracellular]. MAR08223, no gene assigned. Closed in the default model.
- acetyl-CoA [cytosol] → acetyl-CoA [Golgi apparatus]. MAR08225, encoded by SLC33A1. Closed in the default model.
- 9-O-acetylated-GD3 [cytosol] ⇌ 9-O-acetylated-GD3 [extracellular]. MAR08229, no gene assigned.
- 9-O-acetylated-GT3 [cytosol] → 9-O-acetylated-GT3 [extracellular]. MAR08231, no gene assigned. Closed in the default model.
- sphinganine-1-phosphate [cytosol] ⇌ sphinganine-1-phosphate [extracellular]. MAR08240, no gene assigned.
- sphingosylphosphorylcholine [cytosol] → sphingosylphosphorylcholine [extracellular]. MAR08247, no gene assigned. Closed in the default model.
- galgalgalthcrm heparan sulfate [cytosol] → galgalgalthcrm heparan sulfate [extracellular]. MAR08253, no gene assigned. Closed in the default model.
- fucacgalfucgalacglcgalgluside heparan sulfate [cytosol] → fucacgalfucgalacglcgalgluside heparan sulfate [extracellular]. MAR08266, no gene assigned. Closed in the default model.
- fucgalfucgalacglcgalgluside heparan sulfate [cytosol] → fucgalfucgalacglcgalgluside heparan sulfate [extracellular]. MAR08270, no gene assigned. Closed in the default model.
- glycolipid [cytosol] → glycolipid [extracellular]. MAR08273, no gene assigned. Closed in the default model.
- galfuc12gal14acglcgalgluside heparan sulfate [cytosol] → galfuc12gal14acglcgalgluside heparan sulfate [extracellular]. MAR08283, no gene assigned. Closed in the default model.
- type III A glycolipid [cytosol] → type III A glycolipid [extracellular]. MAR08290, no gene assigned. Closed in the default model.
- type IIIAb [cytosol] → type IIIAb [extracellular]. MAR08297, no gene assigned. Closed in the default model.